Sphingolipid metabolism in Blautia sp. CAG:257 (metagenomic species pangenome msp_0052)
Subsystem of Gut microbiome atlas model msp_0052, a genome-scale metabolic model of Blautia sp. CAG:257 (metagenomic species pangenome msp_0052). It holds 5 reactions.
The model file names no subsystems; reactions are grouped by the subsystem or pathway that their identifiers have in BiGG, VMH, KEGG or MetaCyc, so a group may be only a fragment of its pathway.

1. beta-D-Galactosyl-1,4-beta-D-glucosylceramide galactohydrolase (rxn02409), EC 3.2.1.23
   H2O + LacCer => beta D-Galactose + Glucocerebroside  (cytosol)

2. D-Glucosyl-N-acylsphingosine glucohydrolase (rxn01089), EC 3.2.1.45
   H2O + Glucocerebroside => D-Glucose + Ceramide  (cytosol)

3. Acylneuraminyl hydrolase (rxn02821), EC 3.2.1.18
   H2O + GM4 => Neu5Ac + Cerebroside  (cytosol)

4. beta-D-Galactosyl-1,4-beta-D-glucosylceramide galactohydrolase (rxn11567), EC 3.2.1.23
   H2O + LacCer => Galactose + Glucocerebroside  (cytosol)

5. Digalactosylceramide galactohydrolase (rxn11587), EC 3.2.1.22
   H2O + Digalactosylceramide => Galactose + Cerebroside  (cytosol)